Cysteine and methionine metabolism in Saccharomyces cerevisiae S288C
Subsystem of The Consensus Genome-Scale Metabolic Model of Yeast (hongzhonglu/digital_cell_course), a genome-scale metabolic model of Saccharomyces cerevisiae S288C. It holds 24 reactions and 26 genes.

- 5'-S-methyl-5'-thioadenosine + phosphate -> adenine + S-methyl-5-thio-alpha-D-ribose 1-phosphate in the cytoplasm. 5'-methylthioadenosine phosphorylase (EC 2.4.2.28), encoded by MEU1 [YLR017W]. PMID 14506228.
- S-methyl-5-thio-alpha-D-ribose 1-phosphate <-> S-methyl-5-thio-D-ribulose 1-phosphate in the cytoplasm. 5-methylthioribose-1-phosphate isomerase, encoded by MRI1 [YPR118W]. PMID 14506228.
- S-methyl-5-thio-D-ribulose 1-phosphate -> 5-(methylsulfanyl)-2,3-dioxopentyl phosphate + H2O in the cytoplasm. 5-methylthio-5-deoxy-D-ribulose 1-phosphate dehydratase, encoded by MDE1 [YJR024C]. PMID 14506228. MetaNetX ID curated (PR #220)
- 5-(methylsulfanyl)-2,3-dioxopentyl phosphate + 3 H2O -> 4-methylthio-2-oxobutanoate + formate + 6 H+ + phosphate in the cytoplasm. 2,3-diketo-5-methylthio-1-phosphopentane degradation reaction (EC 1.13.11.54, 3.1.3.77), encoded by UTR4 [YEL038W] and ADI1 [YMR009W]. PMID 14506228.
- 4-methylthio-2-oxobutanoate + L-glutamate -> 2-oxoglutarate + L-methionine in the cytoplasm. 2-keto-4-methylthiobutyrate transamination, encoded by BAT1 [YHR208W] or BAT2 [YJR148W] or ARO8 [YGL202W] or ARO9 [YHR137W]. PMID 14506228.
- 2-oxobutanoate + L-glutamate <-> 2-oxoglutarate + 2-aminobutanoate in the cytoplasm. 2-aminobutanoate:2-oxoglutarate aminotransferase (EC 2.6.1.42), no gene assigned. added after the Biolog update (PR #149); 2-aminobutanoate_N Source
- ATP + H2O + L-methionine -> diphosphate + phosphate + S-adenosyl-L-methionine in the cytoplasm. methionine adenosyltransferase (EC 2.5.1.6), encoded by SAM2 [YDR502C] or SAM1 [YLR180W]. PMID 194884.
- 2-(3-amino-3-carboxypropyl)-L-histidine + S-adenosyl-L-methionine -> 2-[3-carboxy-3-(methylammonio)propyl]-L-histidine + H+ + S-adenosyl-L-homocysteine in the cytoplasm. diphthine synthase (EC 2.1.1.314), encoded by DPH5 [YLR172C]. PMID 1508200.
- H2O + S-adenosyl-L-homocysteine -> adenosine + L-homocysteine in the cytoplasm. adenosylhomocysteinase (EC 3.3.1.1), encoded by SAH1 [YER043C]. PMID 15556636.
- 5-methyltetrahydropteroyltri-L-glutamic acid + L-homocysteine -> L-methionine + tetrahydropteroyltri-L-glutamic acid in the cytoplasm. 5-methyltetrahydropteroyltriglutamate-homocysteine S-methyltransferase (EC 2.1.1.14), encoded by MET6 [YER091C]. PMID 3542720.
- H2O + L-methionine + TRX1 disulphide <-> H+ + TRX1 + L-Methionine S-oxide in the cytoplasm. L-methionine:oxidized-thioredoxin S-oxidoreductase (EC 1.8.4.14), encoded by YKL069W. added after new annotation (PR #142) | model.S(601,3569) curated (PR #222)
- H2O + N(alpha)-acetyl-L-methionine <-> acetate + L-methionine in the cytoplasm. N-Acyl-Aliphatic-L-Amino Acid Amidohydrolase (EC 3.5.1.14), no gene assigned. added after the Biolog update (PR #149); N(alpha)-acetyl-L-methionine_S Source
- L-homocysteine + S-adenosyl-L-methionine -> H+ + L-methionine + S-adenosyl-L-homocysteine in the cytoplasm. homocysteine S-methyltransferase (EC 2.1.1.10), encoded by MHT1 [YLL062C] or SAM4 [YPL273W]. PMID 11013242.
- 5-methyltetrahydrofolate + L-homocysteine -> L-methionine + THF in the cytoplasm. methionine synthase (EC 2.1.1.14), encoded by MET6 [YER091C]. PMID 16083849. model.S(601,584) curated (PR #222)
- hydrogen sulfide + O-succinyl-L-homoserine <-> L-homocysteine + succinate in the cytoplasm. O4-succinyl-L-homoserine:hydrogen sulfide S-(3-amino-3-carboxypropyl)transferase; O-succinyl-L-homoserine succinate-lyase (adding hydrogen sulfide) (EC 2.5.1.-, 2.5.1.48), encoded by STR2 [YJR130C] or HSU1 [YLL058W] or YML082W. added after the Biolog update (PR #149); rhea:27826;L-methionine_N Source
- L-cysteine + O-succinyl-L-homoserine <-> H+ + L-cystathionine + succinate in the cytoplasm. O-succinylhomoserine lyase (L-cysteine) (EC 4.4.1.1), encoded by HSU1 [YLL058W] or YML082W or CYS3 [YAL012W]. PMID 8511969.
- H2O + L-cystathionine -> 2-oxobutanoate + ammonium + L-cysteine in the cytoplasm. cystathionine g-lyase (EC 4.4.1.1), encoded by CYS3 [YAL012W]. PMID 1577698.
- CoA + H+ + N-acetyl-L-cysteine <-> acetyl-CoA + L-cysteine in the cytoplasm. Amino-Acid N-Acetyltransferase, no gene assigned. added after the Biolog update (PR #149); bigg:RE2223M;N-acetyl-L-cysteine_S Source
- acetyl-CoA + L-homoserine -> CoA + O-acetyl-L-homoserine in the cytoplasm. homoserine O-trans-acetylase (EC 2.3.1.31), encoded by MET2 [YNL277W]. PMID 16232856.
- hydrogen sulfide + O-acetyl-L-homoserine -> acetate + L-homocysteine in the cytoplasm. O-acetylhomoserine (thiol)-lyase (EC 2.5.1.47, 2.5.1.49), encoded by MET17 [YLR303W]. PMID 15042590. model.S(601,655) curated (PR #222)
- acetyl-CoA + L-serine -> CoA + O-acetyl-L-serine in the cytoplasm. serine O-acetyltransferase, encoded by ARD1 [YHR013C] and NAT1 [YDL040C] and NAT5 [YOR253W]. PMID 8335636.
- H2O + O-succinyl-L-homoserine -> 2-oxobutanoate + ammonium + H+ + succinate in the cytoplasm. O-Succinyl-L-homoserine succinate-lyase (deaminating; 2-oxobutanoate-forming) (EC 2.5.1.48), encoded by HSU1 [YLL058W] or YML082W. added after new annotation (PR #142) | rxnDirection curated (PR #227)
- H2O + 3-sulfino-L-alanine -> H+ + L-alanine + sulphite in the cytoplasm. 3-Sulfino-L-alanine 4-carboxy-lyase (EC 3.13.1.-), no gene assigned. added after the Biolog update (PR #149); rhea:28278;3-sulfino-L-alanine_S Source | model.S(601,3735) curated (PR #222)
- H2O + L-cysteate -> ammonium + H+ + pyruvate + sulphite in the cytoplasm. L-cysteate bisulfite-lyase (deaminating) (EC 4.4.1.25), no gene assigned. added after the Biolog update (PR #149); rhea:13441;L-cysteate_S Source | model.S(601,3772) curated (PR #222)